KBase model GCF_000014805.1: Nicotinate and nicotinamide metabolism
Organism: Aeromonas hydrophila subsp. hydrophila ATCC 7966
14 reactions and 17 genes.
The model file names no subsystems; reactions are grouped by the subsystem or pathway that their identifiers have in BiGG, VMH, KEGG or MetaCyc, so a group may be only a fragment of its pathway.

1. Nicotinamide ribonucleotide phosphohydrolase, EC 3.1.3.5
   H2O + Nicotinamide ribonucleotide -> Phosphate + N-Ribosylnicotinamide  (cytosol)
   Genes: (AHA_RS09665 and AHA_RS05070 and AHA_RS15970) or aphA
   KEGG R02323

2. N-Ribosylnicotinamide:orthophosphate ribosyltransferase, EC 2.4.2.1
   Phosphate + N-Ribosylnicotinamide <-> H+ + Nicotinamide + Ribose 1-phosphate  (cytosol)
   Genes: (AHA_RS21255 and deoD and deoD) or AHA_RS16035
   KEGG R02294

3. Nicotinamide amidohydrolase, EC 3.5.1.19, 3.5.1.4
   H2O + Nicotinamide -> NH3 + Niacin  (cytosol)
   Genes: AHA_RS21265
   KEGG R01268

4. Nicotinate D-ribonucleoside:orthophosphate ribosyltransferase, EC 2.4.2.1
   Phosphate + Nicotinate D-ribonucleoside <-> H+ + Niacin + Ribose 1-phosphate  (cytosol)
   Genes: deoD and deoD and AHA_RS21255
   KEGG R02295

5. Nicotinate D-ribonucleotide:diphosphate phosphoribosyltransferase, EC 2.4.2.11
   PPi + Nicotinate ribonucleotide <-> PRPP + Niacin  (cytosol)
   Genes: pncB
   KEGG R01724

6. Nicotinate-nucleotide:pyrophosphate phosphoribosyltransferase (carboxylating), EC 2.4.2.19
   H+ + PRPP + Quinolinate -> CO2 + PPi + Nicotinate ribonucleotide  (cytosol)
   Genes: nadC
   KEGG R03348

7. Nicotinate D-ribonucleotide phosphohydrolase, EC 3.1.3.5
   H2O + Nicotinate ribonucleotide -> Phosphate + Nicotinate D-ribonucleoside  (cytosol)
   Genes: AHA_RS09665 and AHA_RS05070 and AHA_RS15970
   KEGG R03346

8. ATP:nicotinamide-nucleotide adenylyltransferase, EC 2.7.7.1, 2.7.7.18
   ATP + Nicotinate ribonucleotide <-> PPi + Deamido-NAD  (cytosol)
   Genes: nadD
   KEGG R03005

9. Deamido-NAD+:L-glutamine amido-ligase (AMP-forming), EC 6.3.5.1
   H2O + ATP + L-Glutamine + Deamido-NAD -> NAD + PPi + AMP + L-Glutamate + 2 H+  (cytosol)
   Genes: AHA_RS03515
   KEGG R00257

10. deamido-NAD+:ammonia ligase (AMP-forming), EC 6.3.1.5, 6.3.5.1
   ATP + NH3 + Deamido-NAD -> NAD + PPi + AMP + 2 H+  (cytosol)
   Genes: AHA_RS03515
   KEGG R00189

11. NADPH:NAD+ oxidoreductase (B-specific), EC 1.6.1.1, 1.6.1.2, 1.6.1.3
   NAD + NADPH <-> NADH + NADP  (cytosol)
   Genes: pntA or pntB
   KEGG R00112

12. ATP:NAD+ 2'-phosphotransferase, EC 2.7.1.23
   ATP + NAD <-> NADP + ADP + H+  (cytosol)
   Genes: nadK
   KEGG R00104

13. L-aspartate:oxygen oxidoreductase, EC 1.4.3.16
   O2 + L-Aspartate -> H2O2 + H+ + Iminoaspartate  (cytosol)
   Genes: nadB
   KEGG R00481

14. glycerone phosphate:iminosuccinate alkyltransferase (cyclizing), EC 2.5.1.72
   Glycerone-phosphate + Iminoaspartate -> 2 H2O + Phosphate + Quinolinate  (cytosol)
   Genes: nadA
   KEGG R04292